One subsystem of output (mishakula-group/BioEMMA_article), a genome-scale metabolic model of an organism or community that the file does not name: 3 reactions and 2 genes.

1. ATP:L-homoserine O-phosphotransferase, EC 2.7.1.39
   ATP + L-Homoserine → H+ + ADP + O-Phospho-L-homoserine  (cytosol)
   Genes: BJKHBEAE_02312

2. O-phospho-L-homoserine phosphate-lyase (adding water;L-threonine-forming), EC 4.2.3.1
   H2O + O-Phospho-L-homoserine ⇌ Phosphate + L-Threonine  (cytosol)
   Genes: BJKHBEAE_02313

3. O-Phospho-4-hydroxy-L-threonine phospho-lyase (adding water), EC 4.2.3.1
   H2O + 4-(Phosphonooxy)-threonine ⇌ Phosphate + 4-Hydroxy-L-threonine  (cytosol)
   Genes: BJKHBEAE_02313

Genes: BJKHBEAE_02313, BJKHBEAE_02312

Subsystem: L-threonine biosynthesis